KBase model GCF_001042675.1: Exchange and demand reactions
Organism: Parascardovia denticolens DSM 10105 = JCM 12538
79 reactions.

Boundary reactions, extracellular space, leaves the system: CO2; Gly-Gln; Gly-Tyr; Gly-Phe; Riboflavin; Amylotriose; ala-L-asp-L; Thyminose; Gly-Cys; BET; ala-L-glu-L; L-Lysine; Gly-Leu; Thiamin; D-Methionine; Salicin; L-Isoleucine; Sorbitol; Dulcose; D-Mannose; Hg2+; gly-glu-L; D-Mannitol; Sucrose; met-L-ala-L; L-Phenylalanine; Maltose; XAN; gly-asn-L; HYXN; L-methionine R-oxide; L-Tyrosine; Ala-His; L-Tryptophan; Ursin; Xylose; Gly-Met; L-Leucine; Cys-Gly; Maltohexaose; ala-L-Thr-L; D-Ribose; L-Valine; Cd2+; Ala-Gln; gly-pro-L; L-alanylglycine; Ala-Leu; Glycerol; L-Methionine S-oxide; BIOT; GLUM; gly-asp-L; L-Arabinose; Pb; N-Acetyl-D-glucosamine; TRHL; L-Methionine; L-Proline; D-Fructose.

Boundary reactions, extracellular space, both ways: Co2+; Zn2+; Mg; Cl-; Mn2+; fe3; D-Glucose; NH3; Na+; Phosphate; Ca2+; K+; O2; H+; H2O; Cu2+; Sulfate.

Boundary reactions, cytosol, leaves the system: glycogen(n-1); Biomass.